bin_066 (David-Lee86/min-com-choc): L-proline biosynthesis I
Organism: an organism or community that the file does not name
4 reactions and 3 genes.

- (S)-1-pyrroline-5-carboxylate + NAD(P)H + 2 H+ -> L-proline + NAD(P)+ in the cytosol. L-Proline:NAD+ 5-oxidoreductase, encoded by bin_066_contig11_32139_32882_+.
- H+ + H2O + (S)-1-pyrroline-5-carboxylate <-> L-glutamate-5-semialdehyde in the cytosol. L-glutamate 5-semialdehyde dehydratase (spontaneous), no gene assigned.
- L-glutamate + ATP -> γ-L-glutamyl 5-phosphate + ADP in the cytosol. ATP:L-glutamate 5-phosphotransferase, encoded by bin_066_contig33_49326_50147_-.
- γ-L-glutamyl 5-phosphate + NADPH + H+ -> L-glutamate-5-semialdehyde + phosphate + NADP+ in the cytosol. glutamate-5-semialdehyde dehydrogenase, encoded by (bin_066_contig33_48081_49322_-) or (bin_066_contig33_49326_50147_-).

Genes: bin_066_contig33_48081_49322_-, bin_066_contig33_49326_50147_-, bin_066_contig11_32139_32882_+